One subsystem of KBase model GCF_000145035.1, a genome-scale metabolic model of Butyrivibrio proteoclasticus B316: 51 reactions and 42 genes.
The model file names no subsystems; reactions are grouped by the subsystem or pathway that their identifiers have in BiGG, VMH, KEGG or MetaCyc, so a group may be only a fragment of its pathway.

reaction | equation | compartment | EC | gene rule | PMID
ATP:CMP phosphotransferase | ATP + CMP + H+ <=> ADP + CDP | cytosol | 2.7.4.14, 2.7.4.25 | BPR_RS07490 and BPR_RS10325 and BPR_RS01760 | -
ATP:dCMP phosphotransferase | ATP + H+ + dCMP <=> ADP + dCDP | cytosol | 2.7.4.14, 2.7.4.25 | BPR_RS07490 and BPR_RS10325 and BPR_RS01760 | -
dCTP:cytidine 5'-phosphotransferase | dCTP + Cytidine <=> CMP + H+ + dCDP | cytosol | 2.7.1.48 | BPR_RS02720 | -
dCTP:uridine 5'-phosphotransferase | Uridine + dCTP <=> H+ + UMP + dCDP | cytosol | 2.7.1.48 | BPR_RS02720 | -
dATP:uridine 5'-phosphotransferase | dATP + Uridine <=> H+ + UMP + dADP | cytosol | 2.7.1.48 | BPR_RS02720 | -
dTTP:uridine 5'-phosphotransferase | Uridine + TTP <=> H+ + UMP + dTDP | cytosol | 2.7.1.48 | BPR_RS02720 | -
Uridine 5'-monophosphate phosphohydrolase | H2O + UMP => Phosphate + Uridine | cytosol | 3.1.3.5 | BPR_RS15340 | -
UTP:uridine 5'-phosphotransferase | UTP + Uridine <=> UDP + H+ + UMP | cytosol | 2.7.1.48 | BPR_RS02720 | -
dGTP:uridine 5'-phosphotransferase | dGTP + Uridine <=> H+ + UMP + dGDP | cytosol | 2.7.1.48 | BPR_RS02720 | -
GTP:uridine 5'-phosphotransferase | GTP + Uridine <=> GDP + H+ + UMP | cytosol | 2.7.1.48 | BPR_RS02720 or BPR_RS04740 | -
ATP:uridine 5'-phosphotransferase | ATP + Uridine <=> ADP + H+ + UMP | cytosol | 2.7.1.48 | BPR_RS02720 or BPR_RS04740 | -
dUTP:uridine 5'-phosphotransferase | Uridine + dUTP <=> H+ + UMP + dUDP | cytosol | 2.7.1.48 | BPR_RS02720 | -
ITP:uridine 5'-phosphotransferase | ITP + Uridine <=> H+ + IDP + UMP | cytosol | 2.7.1.48 | BPR_RS02720 or BPR_RS04740 | -
ITP:cytidine 5'-phosphotransferase | ITP + Cytidine <=> CMP + H+ + IDP | cytosol | 2.7.1.48 | BPR_RS07490 and BPR_RS10325 and BPR_RS01760 | -
ATP:UMP phosphotransferase | ATP + H+ + UMP => ADP + UDP | cytosol | 2.7.4.14, 2.7.4.22, 2.7.4.4 | - | -
dUTP:cytidine 5'-phosphotransferase | dUTP + Cytidine <=> CMP + H+ + dUDP | cytosol | 2.7.1.48 | BPR_RS02720 | -
dGTP:cytidine 5'-phosphotransferase | dGTP + Cytidine <=> CMP + H+ + dGDP | cytosol | 2.7.1.48 | BPR_RS02720 | -
Uridine:phosphate alpha-D-ribosyltransferase | Phosphate + Uridine <=> Uracil + Ribose 1-phosphate | cytosol | 2.4.2.2, 2.4.2.3 | BPR_RS09830 and BPR_RS07935 | -
uracil hydro-lyase (adding D-ribose 5-phosphate;pseudouridine-5'-phosphate-forming) | Uracil + ribose-5-phosphate => H2O + Pseudouridine 5'-phosphate | cytosol | 3.2.-.-, 4.2.1.70 | (BPR_RS04870 and BPR_RS04980 and BPR_RS03250) or (BPR_RS07395 and BPR_RS07385 and BPR_RS07495 and BPR_RS08825) | -
UMP:diphosphate phospho-alpha-D-ribosyltransferase | Uracil + PRPP => PPi + H+ + UMP | cytosol | 2.4.2.9 | BPR_RS01445 | -
deoxyuridine:orthophosphate 2-deoxy-D-ribosyltransferase | Phosphate + Deoxyuridine <=> Uracil + deoxyribose-1-phosphate | cytosol | 2.4.2.1, 2.4.2.23, 2.4.2.3 | BPR_RS13600 and BPR_RS14980 and BPR_RS07760 | -
dTTP:cytidine 5'-phosphotransferase | TTP + Cytidine <=> CMP + H+ + dTDP | cytosol | 2.7.1.48 | BPR_RS02720 | -
dATP:cytidine 5'-phosphotransferase | dATP + Cytidine <=> CMP + H+ + dADP | cytosol | 2.7.1.48 | BPR_RS02720 | -
2'-Deoxycytidine 5'-monophosphate phosphohydrolase | H2O + dCMP => Phosphate + Deoxycytidine | cytosol | 3.1.3.-, 3.1.3.5 | BPR_RS15340 | -
Deoxycytidine aminohydrolase | H2O + H+ + Deoxycytidine => NH3 + Deoxyuridine | cytosol | 3.5.4.14, 3.5.4.5 | BPR_RS07910 | -
ATP:deoxyuridine 5'-phosphotransferase | ATP + Deoxyuridine <=> ADP + H+ + dUMP | cytosol | 2.7.1.21 | BPR_RS02425 | -
2'-Deoxyuridine 5'-monophosphate phosphohydrolase | H2O + dUMP => Phosphate + Deoxyuridine | cytosol | 3.1.3.5 | BPR_RS15340 or BPR_RS00115 | -
5,10-Methylenetetrahydrofolate:dUMP C-methyltransferase | 5-10-Methylenetetrahydrofolate + dUMP => dTMP + Dihydrofolate | cytosol | 2.1.1.45 | BPR_RS18355 and BPR_RS11575 | -
Thymidylate 5'-phosphohydrolase | H2O + dTMP => Phosphate + Thymidine | cytosol | 3.1.3.35, 3.1.3.5 | BPR_RS15340 | -
ATP:thymidine 5'-phosphotransferase | ATP + Thymidine <=> ADP + H+ + dTMP | cytosol | 2.7.1.21 | BPR_RS02425 | -
ATP:dTMP phosphotransferase | ATP + H+ + dTMP => ADP + dTDP | cytosol | 2.7.4.12, 2.7.4.13, 2.7.4.9 | - | -
dCMP aminohydrolase | H2O + H+ + dCMP => NH3 + dUMP | cytosol | 3.5.4.12 | BPR_RS01450 | -
Orotidine-5'-phosphate:diphosphate phospho-alpha-D-ribosyl-transferase | PRPP + Orotate => PPi + H+ + Orotidylic acid | cytosol | 2.4.2.10 | BPR_RS04425 | -
orotidine-5'-phosphate carboxy-lyase (UMP-forming) | H+ + Orotidylic acid => CO2 + UMP | cytosol | 4.1.1.23 | BPR_RS04390 | -
(S)-Dihydroorotate amidohydrolase | H2O + S-Dihydroorotate <=> H+ + N-Carbamoyl-L-aspartate | cytosol | 3.5.2.3 | BPR_RS14150 | -
2',3'-Cyclic CMP 3'-nucleotidohydrolase | H2O + 2',3'-Cyclic CMP => H+ + 3'-CMP | cytosol | 3.1.4.16 | BPR_RS14240 | -
Cytidine-5'-monophosphate phosphohydrolase | H2O + CMP => Phosphate + Cytidine | cytosol | 3.1.3.5, 3.1.3.91 | BPR_RS15340 | -
GTP:cytidine 5'-phosphotransferase | GTP + Cytidine <=> GDP + CMP + H+ | cytosol | 2.7.1.-, 2.7.1.48 | BPR_RS02720 or BPR_RS04740 | -
ATP:cytidine 5'-phosphotransferase | ATP + Cytidine <=> ADP + CMP + H+ | cytosol | 2.7.1.-, 2.7.1.213, 2.7.1.48 | BPR_RS02720 or BPR_RS04740 | -
UTP:cytidine 5'-phosphotransferase | UTP + Cytidine <=> UDP + CMP + H+ | cytosol | 2.7.1.48 | BPR_RS02720 or BPR_RS04740 | -
Cytidine aminohydrolase | H2O + H+ + Cytidine => NH3 + Uridine | cytosol | 3.5.4.5 | BPR_RS07910 | -
2',3'-Cyclic UMP 3'-nucleotidohydrolase | H2O + 2',3'-Cyclic UMP => H+ + 3'-UMP | cytosol | 3.1.4.16 | BPR_RS14240 | -
P1,P4-bis(5'-uridyl)-tetraphosphate uridylohydrolase | H2O + UppppU => UTP + H+ + UMP | cytosol | 3.6.1.17 | BPR_RS00395 and BPR_RS05820 | -
UTP:L-glutamine amido-ligase (ADP-forming) | H2O + ATP + L-Glutamine + UTP => ADP + Phosphate + L-Glutamate + CTP + 2 H+ | cytosol | 6.3.4.2 | BPR_RS00515 | -
2'-Deoxyuridine 5'-triphosphate:oxydized-thioredoxin 2'-oxidoreductase | CTP + trdrd => H2O + dCTP + trdox | cytosol | 1.17.4.2 | BPR_RS15200 and BPR_RS14820 and BPR_RS18370 | -
NADPH:oxidized-thioredoxin oxidoreductase | NADPH + H+ + trdox <=> NADP + trdrd | cytosol | 1.6.4.5, 1.8.1.9 | BPR_RS12645 | -
2'-Deoxyuridine 5'-triphosphate:oxydized-thioredoxin 2'-oxidoreductase | UTP + trdrd => H2O + dUTP + trdox | cytosol | 1.17.4.2 | BPR_RS15200 and BPR_RS14820 and BPR_RS18370 | -
dUTP nucleotidohydrolase | H2O + dUTP => PPi + 2 H+ + dUMP | cytosol | 3.6.1.19, 3.6.1.23 | BPR_RS07615 | -
UTP:ammonia ligase(ADP-forming) | ATP + NH3 + UTP <=> ADP + Phosphate + CTP + 2 H+ | cytosol | 6.3.4.2 | BPR_RS00515 | -
hydrogen-carbonate:L-glutamine amido-ligase (ADP-forming, carbamate-phosphorylating) | H2O + 2 ATP + L-Glutamine + H2CO3 => 2 ADP + Phosphate + L-Glutamate + 2 H+ + Carbamoylphosphate | cytosol | 6.3.5.5 | BPR_RS04290 and BPR_RS04285 and BPR_RS08525 | -
Carbamoyl-phosphate:L-aspartate carbamoyltransferase | L-Aspartate + Carbamoylphosphate => Phosphate + H+ + N-Carbamoyl-L-aspartate | cytosol | 2.1.3.2 | BPR_RS08795 or BPR_RS08800 | -

Subsystem: Pyrimidine metabolism